A KEGG organism pathway
Organism: Lacinutrix sp. WUR7 (Prokaryotes > Bacteria > Bacteroidota > Lacinutrix)
Projected from a reference pathway through KEGG orthologs, so not all of it need apply to this organism.
Only part of this genome's gene assignments is listed here.

Reactions:
Malonyl-CoA + Acyl-carrier protein => Malonyl-[acyl-carrier protein]. Malonyl-CoA + Acyl-carrier protein <=> CoA + Malonyl-[acyl-carrier protein] (R01626, EC 2.3.1.39). Catalysed by [acyl-carrier-protein] S-malonyltransferase: fabD (FG167_07845).

The pathway described above: Mycolic acid biosynthesis - Lacinutrix sp. WUR7
KEGG pathway lacw00074
Class: Metabolism > Lipid metabolism
